Transport reactions in an organism that the file does not name (part 19 of 34)
Subsystem of ecMouseGEM_batch (ecModels, model), a genome-scale metabolic model of an organism that the file does not name. It holds 8332 reactions and 580 genes.

4417. Transport of 16Alpha-Hydroxydehydroepiandrosterone, Extracellular (No1)
   ATP [cytosol] + H2O [cytosol] + 16alpha-hydroxydehydroepiandrosterone [cytosol] + 5.2214e-06 prot_P21447 [cytosol] -> ADP [cytosol] + H+ [cytosol] + Pi [cytosol] + 16alpha-hydroxydehydroepiandrosterone [extracellular]
   Genes: Abcb1a

4418. Transport of 5Alpha-Androstane-3, 17-Dione, Endoplasmatic Reticulum
   5alpha-androstane-3,17-dione [endoplasmic reticulum] + ATP [cytosol] + H2O [cytosol] -> 5alpha-androstane-3,17-dione [cytosol] + ADP [cytosol] + H+ [cytosol] + Pi [cytosol]

4419. Transport of 5Alpha-Androstane-3, 17-Dione, Extracellular (No1)
   5alpha-androstane-3,17-dione [cytosol] + ATP [cytosol] + H2O [cytosol] + 5.2214e-06 prot_P21447 [cytosol] -> ADP [cytosol] + H+ [cytosol] + Pi [cytosol] + 5alpha-androstane-3,17-dione [extracellular]
   Genes: Abcb1a

4420. Transport of 2-Hydroxyestrone, Extracellular
   2-hydroxyestrone [cytosol] + ATP [cytosol] + H2O [cytosol] -> ADP [cytosol] + H+ [cytosol] + Pi [cytosol] + 2-hydroxyestrone [extracellular]

4421. Transport of Cholesterol-Ester-Palm, Endoplasmatic Reticulum, within Lipoproteins
   cholesterol-ester-palm [endoplasmic reticulum] -> cholesterol-ester-palm [cytosol]

4422. Transport of Cholesterol-Ester-Palm, Extracellular Space, within Lipoproteins
   cholesterol-ester-palm [cytosol] -> cholesterol-ester-palm [extracellular]

4423. Transport of (24S)-24-Hydroxycholesterol, Endoplasmatic Reticulum, within Lipoproteins
   24-hydroxycholesterol [endoplasmic reticulum] -> 24-hydroxycholesterol [cytosol]

4424. Transport of (24S)-24-Hydroxycholesterol, Extracellular Space, within Lipoproteins
   24-hydroxycholesterol [cytosol] -> 24-hydroxycholesterol [extracellular]

4425. Transport of 25-Hydroxycholesterol, Endoplasmatic Reticulum, within Lipoproteins
   25-hydroxycholesterol [endoplasmic reticulum] -> 25-hydroxycholesterol [cytosol]

4426. Transport of 25-Hydroxycholesterol, Extracellular Space, within Lipoproteins
   25-hydroxycholesterol [cytosol] -> 25-hydroxycholesterol [extracellular]

4427. Transport of Desmosterol, Endoplasmatic Reticulum, within Lipoproteins
   desmosterol [endoplasmic reticulum] -> desmosterol [cytosol]

4428. Transport of Desmosterol, Extracellular Space, within Lipoproteins
   desmosterol [cytosol] -> desmosterol [extracellular]

4429. Transport (ATP-Dependent) into Extracellular Space
   ATP [cytosol] + gamma-glutamyl-cysteine [cytosol] + H2O [cytosol] -> ADP [cytosol] + H+ [cytosol] + Pi [cytosol] + gamma-glutamyl-cysteine [extracellular]

4430. Melatonin Diffusion, Cytosol
   melatonin [cytosol] -> melatonin [extracellular]

4431. 6-Hydroxymelatonin Diffusion, Cytosol
   6-hydroxymelatonin [cytosol] -> 6-hydroxymelatonin [extracellular]

4432. Transport (ATP-Dependent) into Extracellular Space
   12,13-hydroxyoctadec-9(z)-enoate [cytosol] + ATP [cytosol] + H2O [cytosol] -> ADP [cytosol] + H+ [cytosol] + Pi [cytosol] + 12,13-hydroxyoctadec-9(z)-enoate [extracellular]

4433. Transport (ATP-Dependent) into Extracellular Space
   9,10-hydroxyoctadec-12(Z)-enoate [cytosol] + ATP [cytosol] + H2O [cytosol] -> ADP [cytosol] + H+ [cytosol] + Pi [cytosol] + 9,10-hydroxyoctadec-12(Z)-enoate [extracellular]

4434. Transport of Lanosterol, Endoplasmic Reticulum
   lanosterol [endoplasmic reticulum] -> lanosterol [cytosol]

4435. Transport of Lanosterol
   lanosterol [cytosol] -> lanosterol [extracellular]

4436. Dopamine 4-0-Sulfate Transport (Diffusion)
   Dopamine 4-O-Sulphate [cytosol] -> Dopamine 4-O-Sulphate [extracellular]

4437. Transport of 4-S-Glutathionyl-5, 6-Dihydroxyindoline
   ATP [cytosol] + H2O [cytosol] + 4-S-Glutathionyl-5,6-Dihydroxyindoline [cytosol] -> ADP [cytosol] + H+ [cytosol] + Pi [cytosol] + 4-S-Glutathionyl-5,6-Dihydroxyindoline [extracellular]

4438. Ganglioside Ga1 (Asialo Gm1) Endocytosis
   GA1 [extracellular] -> GA1 [lysosome]

4439. Ganglioside Gm1A Endocytosis
   GM1alpha [extracellular] -> GM1alpha [lysosome]

4440. Ganglioside Gm2A Endocytosis
   GM2alpha [extracellular] -> GM2alpha [lysosome]

4441. Lactosylceramide Endocytosis
   Galactosyl Glucosyl Ceramide [extracellular] -> Galactosyl Glucosyl Ceramide [Golgi apparatus]

4442. Transport of Galactosyl Glucosyl Ceramide (reversible), EC 3.2.1.23
   Galactosyl Glucosyl Ceramide [Golgi apparatus] -> Galactosyl Glucosyl Ceramide [cytosol]

4443. Transport of Galactosyl Glucosyl Ceramide, EC 3.2.1.23
   Galactosyl Glucosyl Ceramide [cytosol] -> Galactosyl Glucosyl Ceramide [Golgi apparatus]

4444. Transport of Galactosyl Glucosyl Ceramide, EC 3.2.1.23
   Galactosyl Glucosyl Ceramide [cytosol] -> Galactosyl Glucosyl Ceramide [lysosome]

4445. Transport of Galactosyl Glucosyl Ceramide (reversible), EC 3.2.1.23
   Galactosyl Glucosyl Ceramide [lysosome] -> Galactosyl Glucosyl Ceramide [cytosol]

4446. Lactosylceramide Endocytosis
   Galactosyl Glucosyl Ceramide [extracellular] -> Galactosyl Glucosyl Ceramide [lysosome]

4447. Ganglioside Gd3 Endocytosis
   GD3 [extracellular] -> GD3 [Golgi apparatus]

4448. Ganglioside Gd3 Endocytosis
   GD3 [extracellular] -> GD3 [lysosome]

4449. Transport of Gd3, Lysosomal
   GD3 [lysosome] -> GD3 [cytosol]

4450. Transport of Gd3, Mitochondrial
   GD3 [cytosol] -> GD3 [mitochondria]

4451. Ganglioside Gm1 Endocytosis
   Ganglioside Gm1 [extracellular] -> Ganglioside Gm1 [Golgi apparatus]

4452. Ganglioside Gm1 Endocytosis
   Ganglioside Gm1 [extracellular] -> Ganglioside Gm1 [lysosome]

4453. Ganglioside Gm2 Endocytosis
   GM2 [extracellular] -> GM2 [Golgi apparatus]

4454. Ganglioside Gm2 Endocytosis
   GM2 [extracellular] -> GM2 [lysosome]

4455. Ammonia Er Transport, Diffusion
   NH4+ [cytosol] -> NH4+ [endoplasmic reticulum]

4456. Phytoceramide Transport, Golgi Apparatus
   Phytoceramide [cytosol] -> Phytoceramide [Golgi apparatus]

4457. Phytoceramide Transport, Endoplasmatic Reticulum
   Phytoceramide [cytosol] -> Phytoceramide [endoplasmic reticulum]

4458. Dihydroceramide Transport, Golgi Apparatus
   dihydroceramide pool [cytosol] -> dihydroceramide pool [Golgi apparatus]

4459. Dihydroceramide Transport, Endoplasmatic Reticulum
   dihydroceramide pool [cytosol] -> dihydroceramide pool [endoplasmic reticulum]

4460. Phytosphingosine Transport, from Golgi to Cytosol (Flippase?)
   phytosphingosine [Golgi apparatus] -> phytosphingosine [cytosol]

4461. Phytosphingosine Transport, from Er to Cytosol (Flippase?)
   phytosphingosine [endoplasmic reticulum] -> phytosphingosine [cytosol]

4462. Transport of Gd1A
   GD1a [Golgi apparatus] -> GD1a [cytosol]

4463. Transport of Gd1A
   GD1a [cytosol] -> GD1a [nucleus]

4464. ADP/ATP Transporter, Golgi
   ADP [Golgi apparatus] + ATP [cytosol] -> ADP [cytosol] + ATP [Golgi apparatus]

4465. Adenosine 3', 5'-Bisphosphate Lysosome Transport
   PAP [lysosome] -> PAP [cytosol]

4466. PIt2mi
   H+ [inner mitochondria] + Pi [inner mitochondria] -> H+ [mitochondria] + Pi [mitochondria]
   Genes: Slc25a3

4467. Htmi
   H+ [inner mitochondria] -> H+ [mitochondria]
   Genes: Slc25a14 or Slc25a27 or Ucp1 or Ucp2 or Ucp3

4468. MA-R10023
   biomass [cytosol] -> biomass [extracellular]

4469. fatty acid-chylomicron pool transport(Cytosol to Extracellular)
   fatty acid-chylomicron pool [cytosol] -> fatty acid-chylomicron pool [extracellular]

4470. fatty acid-VLDL pool transport(Cytosol to Extracellular)
   fatty acid-VLDL pool [cytosol] -> fatty acid-VLDL pool [extracellular]

4471. N-formyl-L-glutamate transport (Cytosol to Extracellular)
   N-formyl-L-glutamate [cytosol] -> N-formyl-L-glutamate [extracellular]

4472. (reversible)
   NH3 [extracellular] -> NH3 [cytosol]
   Genes: Rhag

4473. (reversible)
   H2O [extracellular] -> H2O [cytosol]
   Genes: Aqp1 or Aqp2 or Aqp3 or Aqp4 or Aqp5 or Aqp6 or Aqp7 or Aqp8 or Slc5a1

4474. (reversible)
   O2 [extracellular] -> O2 [cytosol]

4475. (reversible)
   CO2 [extracellular] -> CO2 [cytosol]

4476. (reversible)
   NH4+ [extracellular] -> NH4+ [cytosol]
   Genes: Rhag

4477. (reversible)
   ATP [extracellular] -> ATP [cytosol]

4478. (reversible)
   H2O2 [extracellular] -> H2O2 [cytosol]

4479. (reversible)
   H2O2 [mitochondria] -> H2O2 [cytosol]

4480. (reversible)
   NH3 [mitochondria] -> NH3 [cytosol]

4481. (reversible)
   H2O [mitochondria] -> H2O [cytosol]
   Genes: Aqp8

4482. (reversible)
   O2 [mitochondria] -> O2 [cytosol]

4483. (reversible)
   CoA [mitochondria] -> CoA [cytosol]
   Genes: Slc25a16 or Slc25a42

4484. (reversible)
   CO2 [mitochondria] -> CO2 [cytosol]

4485. (reversible)
   NH4+ [mitochondria] -> NH4+ [cytosol]
   Genes: Rhag or Rhbg or Rhcg

4486. (reversible)
   ADP [mitochondria] + ATP [cytosol] -> ADP [cytosol] + ATP [mitochondria]
   Genes: Slc25a4 or Slc25a5

4487. (reversible)
   FAD [cytosol] + FADH2 [mitochondria] -> FAD [mitochondria] + FADH2 [cytosol]

4488. (reversible)
   SAH [mitochondria] + SAM [cytosol] -> SAH [cytosol] + SAM [mitochondria]
   Genes: Slc25a26

4489. (reversible)
   H2O2 [peroxisome] -> H2O2 [cytosol]

4490. (reversible)
   H2O [peroxisome] -> H2O [cytosol]

4491. (reversible)
   O2 [peroxisome] -> O2 [cytosol]

4492. (reversible)
   CoA [peroxisome] -> CoA [cytosol]

4493. (reversible)
   CO2 [peroxisome] -> CO2 [cytosol]

4494. (reversible)
   H+ [peroxisome] + Pi [peroxisome] -> H+ [cytosol] + Pi [cytosol]

4495. (reversible)
   PPi [peroxisome] -> PPi [cytosol]

4496. (reversible)
   Na+ [peroxisome] -> Na+ [cytosol]

4497. (reversible)
   ADP [peroxisome] -> ADP [cytosol]

4498. (reversible)
   AMP [peroxisome] -> AMP [cytosol]

4499. (reversible)
   ATP [peroxisome] -> ATP [cytosol]

4500. (reversible)
   FADH2 [peroxisome] -> FADH2 [cytosol]

4501. (reversible)
   FAD [peroxisome] -> FAD [cytosol]

4502. (reversible)
   NH3 [peroxisome] -> NH3 [cytosol]

4503. (reversible)
   H+ [nucleus] -> H+ [cytosol]

4504. (reversible)
   NH3 [nucleus] -> NH3 [cytosol]

4505. (reversible)
   H2O [nucleus] -> H2O [cytosol]

4506. (reversible)
   O2 [nucleus] -> O2 [cytosol]

4507. (reversible)
   CoA [nucleus] -> CoA [cytosol]

4508. (reversible)
   PPi [nucleus] -> PPi [cytosol]

4509. (reversible)
   AMP [nucleus] -> AMP [cytosol]

4510. (reversible)
   H2O2 [nucleus] -> H2O2 [cytosol]

4511. (reversible)
   Pi [nucleus] -> Pi [cytosol]

4512. (reversible)
   SAM [nucleus] -> SAM [cytosol]

4513. (reversible)
   SAH [nucleus] -> SAH [cytosol]

4514. (reversible)
   NAD+ [nucleus] -> NAD+ [cytosol]

4515. (reversible)
   ATP [nucleus] -> ATP [cytosol]

4516. (reversible)
   GTP [nucleus] -> GTP [cytosol]

4517. (reversible)
   O2 [lysosome] -> O2 [cytosol]

4518. (reversible)
   AMP [lysosome] -> AMP [cytosol]

4519. (reversible)
   CMP [lysosome] -> CMP [cytosol]

4520. (reversible)
   CoA [lysosome] -> CoA [cytosol]

4521. (reversible)
   H2O2 [lysosome] -> H2O2 [cytosol]

4522. (reversible)
   UDP [lysosome] -> UDP [cytosol]

4523. (reversible)
   CMP [Golgi apparatus] -> CMP [cytosol]

4524. (reversible)
   CoA [Golgi apparatus] -> CoA [cytosol]

4525. (reversible)
   H2O [Golgi apparatus] -> H2O [cytosol]

4526. (reversible)
   O2 [Golgi apparatus] -> O2 [cytosol]

4527. (reversible)
   ATP [Golgi apparatus] -> ATP [cytosol]
   Genes: Arcn1 or Copa or Copb1 or Copb2 or Cope or Copg1 or Copg2

4528. (reversible)
   H+ [Golgi apparatus] + K+ [cytosol] -> H+ [cytosol] + K+ [Golgi apparatus]
   Genes: Slc9a7 or Slc9a8

4529. (reversible)
   H+ [Golgi apparatus] + Na+ [cytosol] -> H+ [cytosol] + Na+ [Golgi apparatus]
   Genes: Slc9a7 or Slc9a8

4530. (reversible)
   GDP [Golgi apparatus] + H+ [Golgi apparatus] -> GDP [cytosol] + H+ [cytosol]
   Genes: Kpna6 or Xpo6 or Xpo7

4531. (reversible)
   H+ [Golgi apparatus] -> H+ [cytosol]

4532. (reversible)
   CO2 [Golgi apparatus] -> CO2 [cytosol]

4533. (reversible)
   AMP [cytosol] -> AMP [Golgi apparatus]

4534. (reversible)
   AMP [endoplasmic reticulum] + ATP [cytosol] -> AMP [cytosol] + ATP [endoplasmic reticulum]

4535. (reversible)
   H2O [endoplasmic reticulum] -> H2O [cytosol]

4536. (reversible)
   O2 [endoplasmic reticulum] -> O2 [cytosol]

4537. (reversible)
   CoA [endoplasmic reticulum] -> CoA [cytosol]

4538. (reversible)
   CO2 [endoplasmic reticulum] -> CO2 [cytosol]

4539. (reversible)
   CMP [endoplasmic reticulum] -> CMP [cytosol]

4540. (reversible)
   H+ [endoplasmic reticulum] + Pi [endoplasmic reticulum] -> H+ [cytosol] + Pi [cytosol]
   Genes: Slc17a3 or Slc17a7

4541. (reversible)
   PPi [endoplasmic reticulum] -> PPi [cytosol]

4542. (reversible)
   Na+ [endoplasmic reticulum] + Pi [endoplasmic reticulum] -> Na+ [cytosol] + Pi [cytosol]

4543. (reversible)
   Pi [cytosol] + PPi [endoplasmic reticulum] -> Pi [endoplasmic reticulum] + PPi [cytosol]

4544. (reversible)
   SAM [endoplasmic reticulum] -> SAM [cytosol]

4545. (reversible)
   SAH [endoplasmic reticulum] -> SAH [cytosol]

4546. (reversible)
   AMP [endoplasmic reticulum] -> AMP [cytosol]

4547. CO2 Nuclear Transport via Diffusion (reversible)
   CO2 [cytosol] -> CO2 [nucleus]

4548. Transport of Guanosine-5'-Diphosphate (reversible), EC 2.1.2.10
   GDP [Golgi apparatus] -> GDP [cytosol]

4549. H Transporter, Endoplasmic Reticulum (reversible)
   H+ [endoplasmic reticulum] -> H+ [cytosol]

4550. H Transporter, Peroxisome (reversible)
   H+ [peroxisome] -> H+ [cytosol]

4551. Sodium Transport (Uniport) (reversible)
   Na+ [cytosol] -> Na+ [extracellular]
   Genes: Slc5a1 or Slc5a3 or Slc5a5

4552. Sodium/Ammonium Proton Antiporter (reversible)
   Na+ [extracellular] + NH4+ [cytosol] -> Na+ [cytosol] + NH4+ [extracellular]
   Genes: Slc9a1 or Slc9a2 or Slc9a3

4553. Transport of Ammonium ion via Proton Antiport (reversible), EC 2.7.4.6
   H+ [cytosol] + NH4+ [extracellular] -> H+ [extracellular] + NH4+ [cytosol]
   Genes: Rhag or Rhbg

4554. Transport of Ammonium ion, Nuclear (reversible)
   NH4+ [nucleus] -> NH4+ [cytosol]

4555. Transport of Ammonium ion, Peroxisomal (reversible), EC 2.7.4.6
   NH4+ [peroxisome] -> NH4+ [cytosol]

4556. Phosphate Transport, Endoplasmic Reticulum (reversible)
   Pi [cytosol] -> Pi [endoplasmic reticulum]
   Genes: Slc37a4

4557. Phosphate Transporter, Peroxisome (reversible), EC 2.4.1.198
   Pi [peroxisome] -> Pi [cytosol]

4558. Phosphate Transport In/Out via Na+ Symporter (reversible)
   1.5 Na+ [cytosol] + Pi [cytosol] -> 1.5 Na+ [extracellular] + Pi [extracellular]
   Genes: Slc20a1 or Slc20a2

4559. Diffusion of S-Adenosyl-L-Homocysteine (reversible)
   SAH [cytosol] -> SAH [mitochondria]

4560. Transport of Q10 (reversible)
   ubiquinone [cytosol] -> ubiquinone [extracellular]

4561. K Transport (reversible)
   H+ [extracellular] + K+ [cytosol] -> H+ [cytosol] + K+ [extracellular]

4562. Transport of NAD into Mitochondria (reversible)
   NAD+ [mitochondria] -> NAD+ [cytosol]

4563. Diphopshate Transporter, Mitochondrial (reversible)
   PPi [mitochondria] -> PPi [cytosol]

4564. Transport of Ubiquinol into Lymph (reversible)
   ubiquinol [extracellular] -> ubiquinol [cytosol]

4565. Transport of Ubiquinol into Cytosol (reversible)
   ubiquinol [cytosol] -> ubiquinol [mitochondria]

4566. Transport of Ubiquinone into Mitochondria (reversible)
   ubiquinone [mitochondria] -> ubiquinone [cytosol]

4567. Transport of S-Adenosyl-L-Homocysteine (reversible)
   SAH [cytosol] -> SAH [extracellular]

4568. Transport of S-Adenosyl-L-Methionine, Paracellular Transport (reversible), EC 3.1.1.4
   SAM [extracellular] -> SAM [cytosol]

4569. Proton Diffusion (reversible)
   H+ [cytosol] -> H+ [extracellular]

4570. Ammonia Er Transport, Diffusion (reversible)
   NH4+ [endoplasmic reticulum] -> NH4+ [cytosol]

4571. (arm)
   cholate -> pmet_MA-R01665  (peroxisome)
   Genes: Slc27a2 or Slc27a5

4572. (No1)
   4.6296e-05 prot_O35488 [cytosol] + pmet_MA-R01665 [peroxisome] -> cholate [cytosol]
   Genes: Slc27a2

4573. (No2)
   4.6296e-05 prot_Q4LDG0 [cytosol] + pmet_MA-R01665 [peroxisome] -> cholate [cytosol]
   Genes: Slc27a5

4574. (arm)
   cholate -> pmet_MA-R01666  (mitochondria)
   Genes: Slc27a2 or Slc27a5

4575. (No1)
   4.6296e-05 prot_O35488 [cytosol] + pmet_MA-R01666 [mitochondria] -> cholate [cytosol]
   Genes: Slc27a2

4576. (No2)
   4.6296e-05 prot_Q4LDG0 [cytosol] + pmet_MA-R01666 [mitochondria] -> cholate [cytosol]
   Genes: Slc27a5

4577. (No1)
   NADH [mitochondria] + NADP+ [mitochondria] + H+ [inner mitochondria] + 6.7751e-06 prot_Q61941 [cytosol] -> H+ [mitochondria] + NAD+ [mitochondria] + NADPH [mitochondria]
   Genes: Nnt

4578. (No1)
   ATP [cytosol] + bile-PC pool [cytosol] + H2O [cytosol] + 5.2214e-06 prot_P21440 [cytosol] -> ADP [cytosol] + bile-PC pool [extracellular] + H+ [cytosol] + Pi [cytosol]
   Genes: Abcb4

4579. (arm)
   ATP [cytosol] + H2O [cytosol] + K+ [extracellular] + Na+ [cytosol] -> pmet_MA-R05295 [cytosol]
   Genes: (Atp1a1 and Atp1b1 and Fxyd2) or (Atp1a1 and Atp1b2 and Fxyd2) or (Atp1a2 and Atp1b1 and Fxyd2) or (Atp1a1 and Atp1b3 and Fxyd2) or (Atp1a2 and Atp1b2 and Fxyd2) or (Atp1a3 and Atp1b1 and Fxyd2) or (Atp1a1 and Atp1b4 and Fxyd2) or (Atp1a2 and Atp1b3 and Fxyd2) or (Atp1a3 and Atp1b2 and Fxyd2) or (Atp1a4 and Atp1b1 and Fxyd2) or (Atp1a2 and Atp1b4 and Fxyd2) or (Atp1a3 and Atp1b3 and Fxyd2) or (Atp1a4 and Atp1b2 and Fxyd2) or (Atp1a3 and Atp1b4 and Fxyd2) or (Atp1a4 and Atp1b3 and Fxyd2) or (Atp1a4 and Atp1b4 and Fxyd2)

4580. (No1)
   pmet_MA-R05295 [cytosol] + 5.2214e-06 prot_P14094 [cytosol] + 5.2214e-06 prot_Q04646 [cytosol] + 5.2214e-06 prot_Q8VDN2 [cytosol] -> ADP [cytosol] + H+ [cytosol] + K+ [cytosol] + Na+ [extracellular] + Pi [cytosol]
   Genes: Atp1a1 and Atp1b1 and Fxyd2

4581. (No2)
   pmet_MA-R05295 [cytosol] + 5.2214e-06 prot_Q04646 [cytosol] + 5.2214e-06 prot_Q8VDN2 [cytosol] + 5.2214e-06 prot_P14231 [cytosol] -> ADP [cytosol] + H+ [cytosol] + K+ [cytosol] + Na+ [extracellular] + Pi [cytosol]
   Genes: Atp1a1 and Atp1b2 and Fxyd2

4582. (No3)
   pmet_MA-R05295 [cytosol] + 5.2214e-06 prot_P14094 [cytosol] + 5.2214e-06 prot_Q04646 [cytosol] + 5.2214e-06 prot_Q6PIE5 [cytosol] -> ADP [cytosol] + H+ [cytosol] + K+ [cytosol] + Na+ [extracellular] + Pi [cytosol]
   Genes: Atp1a2 and Atp1b1 and Fxyd2

4583. (No4)
   pmet_MA-R05295 [cytosol] + 5.2214e-06 prot_Q04646 [cytosol] + 5.2214e-06 prot_Q8VDN2 [cytosol] + 5.2214e-06 prot_P97370 [cytosol] -> ADP [cytosol] + H+ [cytosol] + K+ [cytosol] + Na+ [extracellular] + Pi [cytosol]
   Genes: Atp1a1 and Atp1b3 and Fxyd2

4584. (No5)
   pmet_MA-R05295 [cytosol] + 5.2214e-06 prot_Q04646 [cytosol] + 5.2214e-06 prot_P14231 [cytosol] + 5.2214e-06 prot_Q6PIE5 [cytosol] -> ADP [cytosol] + H+ [cytosol] + K+ [cytosol] + Na+ [extracellular] + Pi [cytosol]
   Genes: Atp1a2 and Atp1b2 and Fxyd2

4585. (No6)
   pmet_MA-R05295 [cytosol] + 5.2214e-06 prot_P14094 [cytosol] + 5.2214e-06 prot_Q04646 [cytosol] + 5.2214e-06 prot_Q6PIC6 [cytosol] -> ADP [cytosol] + H+ [cytosol] + K+ [cytosol] + Na+ [extracellular] + Pi [cytosol]
   Genes: Atp1a3 and Atp1b1 and Fxyd2

4586. (No7)
   pmet_MA-R05295 [cytosol] + 5.2214e-06 prot_Q04646 [cytosol] + 5.2214e-06 prot_Q8VDN2 [cytosol] + 5.2214e-06 prot_Q99ME6 [cytosol] -> ADP [cytosol] + H+ [cytosol] + K+ [cytosol] + Na+ [extracellular] + Pi [cytosol]
   Genes: Atp1a1 and Atp1b4 and Fxyd2

4587. (No8)
   pmet_MA-R05295 [cytosol] + 5.2214e-06 prot_Q04646 [cytosol] + 5.2214e-06 prot_Q6PIE5 [cytosol] + 5.2214e-06 prot_P97370 [cytosol] -> ADP [cytosol] + H+ [cytosol] + K+ [cytosol] + Na+ [extracellular] + Pi [cytosol]
   Genes: Atp1a2 and Atp1b3 and Fxyd2

4588. (No9)
   pmet_MA-R05295 [cytosol] + 5.2214e-06 prot_Q04646 [cytosol] + 5.2214e-06 prot_P14231 [cytosol] + 5.2214e-06 prot_Q6PIC6 [cytosol] -> ADP [cytosol] + H+ [cytosol] + K+ [cytosol] + Na+ [extracellular] + Pi [cytosol]
   Genes: Atp1a3 and Atp1b2 and Fxyd2

4589. (No10)
   pmet_MA-R05295 [cytosol] + 5.2214e-06 prot_P14094 [cytosol] + 5.2214e-06 prot_Q04646 [cytosol] + 5.2214e-06 prot_Q9WV27 [cytosol] -> ADP [cytosol] + H+ [cytosol] + K+ [cytosol] + Na+ [extracellular] + Pi [cytosol]
   Genes: Atp1a4 and Atp1b1 and Fxyd2

4590. (No11)
   pmet_MA-R05295 [cytosol] + 5.2214e-06 prot_Q04646 [cytosol] + 5.2214e-06 prot_Q6PIE5 [cytosol] + 5.2214e-06 prot_Q99ME6 [cytosol] -> ADP [cytosol] + H+ [cytosol] + K+ [cytosol] + Na+ [extracellular] + Pi [cytosol]
   Genes: Atp1a2 and Atp1b4 and Fxyd2

4591. (No12)
   pmet_MA-R05295 [cytosol] + 5.2214e-06 prot_Q04646 [cytosol] + 5.2214e-06 prot_P97370 [cytosol] + 5.2214e-06 prot_Q6PIC6 [cytosol] -> ADP [cytosol] + H+ [cytosol] + K+ [cytosol] + Na+ [extracellular] + Pi [cytosol]
   Genes: Atp1a3 and Atp1b3 and Fxyd2

4592. (No13)
   pmet_MA-R05295 [cytosol] + 5.2214e-06 prot_Q04646 [cytosol] + 5.2214e-06 prot_P14231 [cytosol] + 5.2214e-06 prot_Q9WV27 [cytosol] -> ADP [cytosol] + H+ [cytosol] + K+ [cytosol] + Na+ [extracellular] + Pi [cytosol]
   Genes: Atp1a4 and Atp1b2 and Fxyd2

4593. (No14)
   pmet_MA-R05295 [cytosol] + 5.2214e-06 prot_Q04646 [cytosol] + 5.2214e-06 prot_Q6PIC6 [cytosol] + 5.2214e-06 prot_Q99ME6 [cytosol] -> ADP [cytosol] + H+ [cytosol] + K+ [cytosol] + Na+ [extracellular] + Pi [cytosol]
   Genes: Atp1a3 and Atp1b4 and Fxyd2

4594. (No15)
   pmet_MA-R05295 [cytosol] + 5.2214e-06 prot_Q04646 [cytosol] + 5.2214e-06 prot_P97370 [cytosol] + 5.2214e-06 prot_Q9WV27 [cytosol] -> ADP [cytosol] + H+ [cytosol] + K+ [cytosol] + Na+ [extracellular] + Pi [cytosol]
   Genes: Atp1a4 and Atp1b3 and Fxyd2

4595. (No16)
   pmet_MA-R05295 [cytosol] + 5.2214e-06 prot_Q04646 [cytosol] + 5.2214e-06 prot_Q99ME6 [cytosol] + 5.2214e-06 prot_Q9WV27 [cytosol] -> ADP [cytosol] + H+ [cytosol] + K+ [cytosol] + Na+ [extracellular] + Pi [cytosol]
   Genes: Atp1a4 and Atp1b4 and Fxyd2

4596. (arm)
   ATP [cytosol] + H2O [cytosol] + 2 K+ [extracellular] + 3 Na+ [cytosol] -> pmet_MA-R05429 [cytosol]
   Genes: (Atp1a1 and Atp1b1 and Fxyd2) or (Atp1a1 and Atp1b2 and Fxyd2) or (Atp1a2 and Atp1b1 and Fxyd2) or (Atp1a1 and Atp1b3 and Fxyd2) or (Atp1a2 and Atp1b2 and Fxyd2) or (Atp1a3 and Atp1b1 and Fxyd2) or (Atp1a1 and Atp1b4 and Fxyd2) or (Atp1a2 and Atp1b3 and Fxyd2) or (Atp1a3 and Atp1b2 and Fxyd2) or (Atp1a4 and Atp1b1 and Fxyd2) or (Atp1a2 and Atp1b4 and Fxyd2) or (Atp1a3 and Atp1b3 and Fxyd2) or (Atp1a4 and Atp1b2 and Fxyd2) or (Atp1a3 and Atp1b4 and Fxyd2) or (Atp1a4 and Atp1b3 and Fxyd2) or (Atp1a4 and Atp1b4 and Fxyd2)

4597. (No1)
   5.2214e-06 prot_P14094 [cytosol] + 5.2214e-06 prot_Q04646 [cytosol] + 5.2214e-06 prot_Q8VDN2 [cytosol] + pmet_MA-R05429 [cytosol] -> ADP [cytosol] + H+ [cytosol] + 2 K+ [cytosol] + 3 Na+ [extracellular] + Pi [cytosol]
   Genes: Atp1a1 and Atp1b1 and Fxyd2

4598. (No2)
   5.2214e-06 prot_Q04646 [cytosol] + 5.2214e-06 prot_Q8VDN2 [cytosol] + 5.2214e-06 prot_P14231 [cytosol] + pmet_MA-R05429 [cytosol] -> ADP [cytosol] + H+ [cytosol] + 2 K+ [cytosol] + 3 Na+ [extracellular] + Pi [cytosol]
   Genes: Atp1a1 and Atp1b2 and Fxyd2

4599. (No3)
   5.2214e-06 prot_P14094 [cytosol] + 5.2214e-06 prot_Q04646 [cytosol] + 5.2214e-06 prot_Q6PIE5 [cytosol] + pmet_MA-R05429 [cytosol] -> ADP [cytosol] + H+ [cytosol] + 2 K+ [cytosol] + 3 Na+ [extracellular] + Pi [cytosol]
   Genes: Atp1a2 and Atp1b1 and Fxyd2

4600. (No4)
   5.2214e-06 prot_Q04646 [cytosol] + 5.2214e-06 prot_Q8VDN2 [cytosol] + 5.2214e-06 prot_P97370 [cytosol] + pmet_MA-R05429 [cytosol] -> ADP [cytosol] + H+ [cytosol] + 2 K+ [cytosol] + 3 Na+ [extracellular] + Pi [cytosol]
   Genes: Atp1a1 and Atp1b3 and Fxyd2

4601. (No5)
   5.2214e-06 prot_Q04646 [cytosol] + 5.2214e-06 prot_P14231 [cytosol] + 5.2214e-06 prot_Q6PIE5 [cytosol] + pmet_MA-R05429 [cytosol] -> ADP [cytosol] + H+ [cytosol] + 2 K+ [cytosol] + 3 Na+ [extracellular] + Pi [cytosol]
   Genes: Atp1a2 and Atp1b2 and Fxyd2

4602. (No6)
   5.2214e-06 prot_P14094 [cytosol] + 5.2214e-06 prot_Q04646 [cytosol] + 5.2214e-06 prot_Q6PIC6 [cytosol] + pmet_MA-R05429 [cytosol] -> ADP [cytosol] + H+ [cytosol] + 2 K+ [cytosol] + 3 Na+ [extracellular] + Pi [cytosol]
   Genes: Atp1a3 and Atp1b1 and Fxyd2

4603. (No7)
   5.2214e-06 prot_Q04646 [cytosol] + 5.2214e-06 prot_Q8VDN2 [cytosol] + 5.2214e-06 prot_Q99ME6 [cytosol] + pmet_MA-R05429 [cytosol] -> ADP [cytosol] + H+ [cytosol] + 2 K+ [cytosol] + 3 Na+ [extracellular] + Pi [cytosol]
   Genes: Atp1a1 and Atp1b4 and Fxyd2

4604. (No8)
   5.2214e-06 prot_Q04646 [cytosol] + 5.2214e-06 prot_Q6PIE5 [cytosol] + 5.2214e-06 prot_P97370 [cytosol] + pmet_MA-R05429 [cytosol] -> ADP [cytosol] + H+ [cytosol] + 2 K+ [cytosol] + 3 Na+ [extracellular] + Pi [cytosol]
   Genes: Atp1a2 and Atp1b3 and Fxyd2

4605. (No9)
   5.2214e-06 prot_Q04646 [cytosol] + 5.2214e-06 prot_P14231 [cytosol] + 5.2214e-06 prot_Q6PIC6 [cytosol] + pmet_MA-R05429 [cytosol] -> ADP [cytosol] + H+ [cytosol] + 2 K+ [cytosol] + 3 Na+ [extracellular] + Pi [cytosol]
   Genes: Atp1a3 and Atp1b2 and Fxyd2

4606. (No10)
   5.2214e-06 prot_P14094 [cytosol] + 5.2214e-06 prot_Q04646 [cytosol] + 5.2214e-06 prot_Q9WV27 [cytosol] + pmet_MA-R05429 [cytosol] -> ADP [cytosol] + H+ [cytosol] + 2 K+ [cytosol] + 3 Na+ [extracellular] + Pi [cytosol]
   Genes: Atp1a4 and Atp1b1 and Fxyd2

4607. (No11)
   5.2214e-06 prot_Q04646 [cytosol] + 5.2214e-06 prot_Q6PIE5 [cytosol] + 5.2214e-06 prot_Q99ME6 [cytosol] + pmet_MA-R05429 [cytosol] -> ADP [cytosol] + H+ [cytosol] + 2 K+ [cytosol] + 3 Na+ [extracellular] + Pi [cytosol]
   Genes: Atp1a2 and Atp1b4 and Fxyd2

4608. (No12)
   5.2214e-06 prot_Q04646 [cytosol] + 5.2214e-06 prot_P97370 [cytosol] + 5.2214e-06 prot_Q6PIC6 [cytosol] + pmet_MA-R05429 [cytosol] -> ADP [cytosol] + H+ [cytosol] + 2 K+ [cytosol] + 3 Na+ [extracellular] + Pi [cytosol]
   Genes: Atp1a3 and Atp1b3 and Fxyd2

4609. (No13)
   5.2214e-06 prot_Q04646 [cytosol] + 5.2214e-06 prot_P14231 [cytosol] + 5.2214e-06 prot_Q9WV27 [cytosol] + pmet_MA-R05429 [cytosol] -> ADP [cytosol] + H+ [cytosol] + 2 K+ [cytosol] + 3 Na+ [extracellular] + Pi [cytosol]
   Genes: Atp1a4 and Atp1b2 and Fxyd2

4610. (No14)
   5.2214e-06 prot_Q04646 [cytosol] + 5.2214e-06 prot_Q6PIC6 [cytosol] + 5.2214e-06 prot_Q99ME6 [cytosol] + pmet_MA-R05429 [cytosol] -> ADP [cytosol] + H+ [cytosol] + 2 K+ [cytosol] + 3 Na+ [extracellular] + Pi [cytosol]
   Genes: Atp1a3 and Atp1b4 and Fxyd2

4611. (No15)
   5.2214e-06 prot_Q04646 [cytosol] + 5.2214e-06 prot_P97370 [cytosol] + 5.2214e-06 prot_Q9WV27 [cytosol] + pmet_MA-R05429 [cytosol] -> ADP [cytosol] + H+ [cytosol] + 2 K+ [cytosol] + 3 Na+ [extracellular] + Pi [cytosol]
   Genes: Atp1a4 and Atp1b3 and Fxyd2

4612. (No16)
   5.2214e-06 prot_Q04646 [cytosol] + 5.2214e-06 prot_Q99ME6 [cytosol] + 5.2214e-06 prot_Q9WV27 [cytosol] + pmet_MA-R05429 [cytosol] -> ADP [cytosol] + H+ [cytosol] + 2 K+ [cytosol] + 3 Na+ [extracellular] + Pi [cytosol]
   Genes: Atp1a4 and Atp1b4 and Fxyd2

4613. (arm)
   FAD -> pmet_MA-R06512  (cytosol)
   Genes: Mtmr1 or Mtmr2 or Mtmr6 or Mtrex or Phpt1 or Plpp1 or Plpp2 or Plpp3 or Sgpp1 or Sgpp2 or Trnt1

4614. (No1)
   0.00023148 prot_Q9Z2C4 [cytosol] + pmet_MA-R06512 [cytosol] -> FAD [extracellular]
   Genes: Mtmr1

4615. (No2)
   0.00023148 prot_Q9Z2D1 [cytosol] + pmet_MA-R06512 [cytosol] -> FAD [extracellular]
   Genes: Mtmr2

4616. (No3)
   0.00023148 prot_Q8VE11 [cytosol] + pmet_MA-R06512 [cytosol] -> FAD [extracellular]
   Genes: Mtmr6

4617. (No4)
   pmet_MA-R06512 [cytosol] + 6.598e-06 prot_Q9CZU3 [cytosol] -> FAD [extracellular]
   Genes: Mtrex

4618. (No5)
   8.3417e-09 prot_Q9DAK9 [cytosol] + pmet_MA-R06512 [cytosol] -> FAD [extracellular]
   Genes: Phpt1

4619. (No6)
   7.8468e-07 prot_Q61469 [cytosol] + pmet_MA-R06512 [cytosol] -> FAD [extracellular]
   Genes: Plpp1

4620. (No7)
   7.8468e-07 prot_Q9DAX2 [cytosol] + pmet_MA-R06512 [cytosol] -> FAD [extracellular]
   Genes: Plpp2

4621. (No8)
   7.8468e-07 prot_Q99JY8 [cytosol] + pmet_MA-R06512 [cytosol] -> FAD [extracellular]
   Genes: Plpp3

4622. (No9)
   0.00023148 prot_Q9JI99 [cytosol] + pmet_MA-R06512 [cytosol] -> FAD [extracellular]
   Genes: Sgpp1

4623. (No10)
   0.00023148 prot_Q810K3 [cytosol] + pmet_MA-R06512 [cytosol] -> FAD [extracellular]
   Genes: Sgpp2

4624. (No11)
   pmet_MA-R06512 [cytosol] + 0.0030864 prot_Q8K1J6 [cytosol] -> FAD [extracellular]
   Genes: Trnt1

4625. (arm)
   retinol -> pmet_MA-R06628  (extracellular)
   Genes: (Rbp1 and Rbp4 and Stra6) or (Rbp2 and Rbp4 and Stra6)

4626. (No1)
   0.0084175 prot_Q7TNF8 [cytosol] + 0.0084175 prot_Q00724 [cytosol] + pmet_MA-R06628 [extracellular] + 0.0084175 prot_O70491 [cytosol] -> retinol [cytosol]
   Genes: Rbp1 and Rbp4 and Stra6

4627. MA-R06629
   retinol [cytosol] -> retinol [endoplasmic reticulum]

4628. (reversible)
   retinol [endoplasmic reticulum] -> retinol [cytosol]

4629. (No2)
   0.0084175 prot_Q3UXZ9 [cytosol] + 0.0084175 prot_Q00724 [cytosol] + pmet_MA-R06628 [extracellular] + 0.0084175 prot_O70491 [cytosol] -> retinol [cytosol]
   Genes: Rbp2 and Rbp4 and Stra6

4630. (arm)
   ATP [cytosol] + H2O [cytosol] + K+ [extracellular] -> pmet_MA-R08892 [cytosol]
   Genes: (Atp12a and Atp4b) or (Atp4a and Atp4b)

4631. (No1)
   5.2214e-06 prot_P14094 + pmet_MA-R08892 + 5.2214e-06 prot_Q9Z1W8 -> ADP + H+ + K+ + Pi  (cytosol)
   Genes: Atp12a and Atp4b

4632. (No2)
   5.2214e-06 prot_P14094 + pmet_MA-R08892 + 5.2214e-06 prot_Q64436 -> ADP + H+ + K+ + Pi  (cytosol)
   Genes: Atp4a and Atp4b

4633. (arm)
   Fe3+ -> pmet_MA-R09196  (extracellular)
   Genes: Heph or Slc40a1

4634. (No1)
   pmet_MA-R09196 [extracellular] + 1.292e-06 prot_Q9Z0Z4 [cytosol] -> Fe3+ [cytosol]
   Genes: Heph

4635. (No2)
   pmet_MA-R09196 [extracellular] + 1.292e-06 prot_Q9JHI9 [cytosol] -> Fe3+ [cytosol]
   Genes: Slc40a1

4636. (arm)
   GDP [cytosol] + GTP [mitochondria] -> pmet_MA-R04843 [cytosol]
   Genes: Aldh1a3 or Aldh3a1 or Aldh3b2

4637. (No1)
   5.787e-05 prot_Q9JHW9 [cytosol] + pmet_MA-R04843 [cytosol] -> GDP [mitochondria] + GTP [cytosol]
   Genes: Aldh1a3

4638. (No2)
   7.9139e-06 prot_P47739 [cytosol] + pmet_MA-R04843 [cytosol] -> GDP [mitochondria] + GTP [cytosol]
   Genes: Aldh3a1

4639. (No3)
   4.1152e-06 prot_E9Q3E1 [cytosol] + pmet_MA-R04843 [cytosol] -> GDP [mitochondria] + GTP [cytosol]
   Genes: Aldh3b2

4640. (No1)
   L-3-amino-isobutanoate [mitochondria] + 2.1044e-05 prot_P61922 [cytosol] -> L-3-amino-isobutanoate [cytosol]
   Genes: Abat

4641. MA-R08090
   L-3-amino-isobutanoate [cytosol] -> L-3-amino-isobutanoate [extracellular]

4642. 3-Amino-Isobutyrate Transport, Sodium Symport
   L-3-amino-isobutanoate [extracellular] + 2 Na+ [extracellular] -> L-3-amino-isobutanoate [cytosol] + 2 Na+ [cytosol]

4643. 3-Amino-Isobutyrate Transport, Sodium Symport (reversible)
   L-3-amino-isobutanoate [cytosol] + 2 Na+ [cytosol] -> L-3-amino-isobutanoate [extracellular] + 2 Na+ [extracellular]

4644. 3-Amino-Isobutyrate Transport, Proton Symport
   H+ [extracellular] + L-3-amino-isobutanoate [extracellular] -> H+ [cytosol] + L-3-amino-isobutanoate [cytosol]

4645. 3-Amino-Isobutyrate Transport, Proton Symport (reversible)
   H+ [cytosol] + L-3-amino-isobutanoate [cytosol] -> H+ [extracellular] + L-3-amino-isobutanoate [extracellular]

4646. (No1)
   cob(II)alamin [cytosol] + 6.598e-06 prot_Q8C7H1 [cytosol] -> cob(II)alamin [mitochondria]
   Genes: Mmaa

4647. (arm)
   (13Z)-eicosenoyl-CoA + ATP + H2O -> pmet_MA-R03017  (cytosol)
   Genes: Abcd1 or Bcap31 or Dusp9 or Idh3g or L1cam or Pdzd4 or Plxnb3 or Pnck or Slc6a8 or Srpk3 or Ssr4

4648. (No1)
   5.2214e-06 prot_P48410 [cytosol] + pmet_MA-R03017 [cytosol] -> (13Z)-eicosenoyl-CoA [peroxisome] + ADP [cytosol] + H+ [cytosol] + Pi [cytosol]
   Genes: Abcd1

4649. (No2)
   2.8058e-05 prot_Q61335 [cytosol] + pmet_MA-R03017 [cytosol] -> (13Z)-eicosenoyl-CoA [peroxisome] + ADP [cytosol] + H+ [cytosol] + Pi [cytosol]
   Genes: Bcap31

4650. (No3)
   2.8058e-05 prot_P70404 [cytosol] + pmet_MA-R03017 [cytosol] -> (13Z)-eicosenoyl-CoA [peroxisome] + ADP [cytosol] + H+ [cytosol] + Pi [cytosol]
   Genes: Idh3g

4651. (No4)
   2.8058e-05 prot_P11627 [cytosol] + pmet_MA-R03017 [cytosol] -> (13Z)-eicosenoyl-CoA [peroxisome] + ADP [cytosol] + H+ [cytosol] + Pi [cytosol]
   Genes: L1cam

4652. (No5)
   2.8058e-05 prot_Q9QY39 [cytosol] + pmet_MA-R03017 [cytosol] -> (13Z)-eicosenoyl-CoA [peroxisome] + ADP [cytosol] + H+ [cytosol] + Pi [cytosol]
   Genes: Pdzd4

4653. (No6)
   2.8058e-05 prot_Q9QY40 [cytosol] + pmet_MA-R03017 [cytosol] -> (13Z)-eicosenoyl-CoA [peroxisome] + ADP [cytosol] + H+ [cytosol] + Pi [cytosol]
   Genes: Plxnb3

4654. (No7)
   2.8058e-05 prot_Q9QYK9 [cytosol] + pmet_MA-R03017 [cytosol] -> (13Z)-eicosenoyl-CoA [peroxisome] + ADP [cytosol] + H+ [cytosol] + Pi [cytosol]
   Genes: Pnck

4655. (No8)
   2.8058e-05 prot_Q8VBW1 [cytosol] + pmet_MA-R03017 [cytosol] -> (13Z)-eicosenoyl-CoA [peroxisome] + ADP [cytosol] + H+ [cytosol] + Pi [cytosol]
   Genes: Slc6a8

4656. (No9)
   1.4172e-05 prot_Q9Z0G2 [cytosol] + pmet_MA-R03017 [cytosol] -> (13Z)-eicosenoyl-CoA [peroxisome] + ADP [cytosol] + H+ [cytosol] + Pi [cytosol]
   Genes: Srpk3

4657. (No10)
   2.8058e-05 prot_Q62186 [cytosol] + pmet_MA-R03017 [cytosol] -> (13Z)-eicosenoyl-CoA [peroxisome] + ADP [cytosol] + H+ [cytosol] + Pi [cytosol]
   Genes: Ssr4

4658. (No1)
   (15Z)-tetracosenoyl-CoA [cytosol] + 2.9551e-10 prot_P48410 [cytosol] -> (15Z)-tetracosenoyl-CoA [peroxisome]
   Genes: Abcd1

4659. (No1)
   hexacosenoyl-CoA [cytosol] + 2.9551e-10 prot_P48410 [cytosol] -> hexacosenoyl-CoA [peroxisome]
   Genes: Abcd1

4660. (arm)
   ADP [cytosol] + ATP [peroxisome] -> pmet_MA-R04908 [cytosol]
   Genes: Ak9 or Nme1 or Nme2 or Nme3 or Nme4 or Nme5 or Nme6 or Nme7

4661. (No1)
   3.1584e-07 prot_P15532 [cytosol] + pmet_MA-R04908 [cytosol] -> ADP [peroxisome] + ATP [cytosol]
   Genes: Nme1

4662. (No2)
   3.1584e-07 prot_Q01768 [cytosol] + pmet_MA-R04908 [cytosol] -> ADP [peroxisome] + ATP [cytosol]
   Genes: Nme2

4663. (No3)
   3.1584e-07 prot_Q9WV85 [cytosol] + pmet_MA-R04908 [cytosol] -> ADP [peroxisome] + ATP [cytosol]
   Genes: Nme3

4664. (No4)
   3.1584e-07 prot_Q9WV84 [cytosol] + pmet_MA-R04908 [cytosol] -> ADP [peroxisome] + ATP [cytosol]
   Genes: Nme4

4665. (No5)
   3.1584e-07 prot_Q99MH5 [cytosol] + pmet_MA-R04908 [cytosol] -> ADP [peroxisome] + ATP [cytosol]
   Genes: Nme5

4666. (No6)
   3.1584e-07 prot_O88425 [cytosol] + pmet_MA-R04908 [cytosol] -> ADP [peroxisome] + ATP [cytosol]
   Genes: Nme6

4667. (No7)
   3.1584e-07 prot_Q9QXL8 [cytosol] + pmet_MA-R04908 [cytosol] -> ADP [peroxisome] + ATP [cytosol]
   Genes: Nme7

4668. (arm)
   ADP [lysosome] + ATP [cytosol] -> pmet_MA-R04907 [lysosome]
   Genes: Ak9 or Nme1 or Nme2 or Nme3 or Nme4 or Nme5 or Nme6 or Nme7

4669. (No1)
   3.1584e-07 prot_P15532 [cytosol] + pmet_MA-R04907 [lysosome] -> ADP [cytosol] + ATP [lysosome]
   Genes: Nme1

4670. (No2)
   3.1584e-07 prot_Q01768 [cytosol] + pmet_MA-R04907 [lysosome] -> ADP [cytosol] + ATP [lysosome]
   Genes: Nme2

4671. (No3)
   3.1584e-07 prot_Q9WV85 [cytosol] + pmet_MA-R04907 [lysosome] -> ADP [cytosol] + ATP [lysosome]
   Genes: Nme3

4672. (No4)
   3.1584e-07 prot_Q9WV84 [cytosol] + pmet_MA-R04907 [lysosome] -> ADP [cytosol] + ATP [lysosome]
   Genes: Nme4

4673. (No5)
   3.1584e-07 prot_Q99MH5 [cytosol] + pmet_MA-R04907 [lysosome] -> ADP [cytosol] + ATP [lysosome]
   Genes: Nme5

4674. (No6)
   3.1584e-07 prot_O88425 [cytosol] + pmet_MA-R04907 [lysosome] -> ADP [cytosol] + ATP [lysosome]
   Genes: Nme6

4675. (No7)
   3.1584e-07 prot_Q9QXL8 [cytosol] + pmet_MA-R04907 [lysosome] -> ADP [cytosol] + ATP [lysosome]
   Genes: Nme7

4676. (No1)
   stearidonic acid [lysosome] + 4.6296e-05 prot_Q4LDG0 [cytosol] -> stearidonic acid [cytosol]
   Genes: Slc27a5

4677. (arm)
   ADP [endoplasmic reticulum] + ATP [cytosol] -> pmet_MA-R04906 [endoplasmic reticulum]
   Genes: Ak9 or Nme1 or Nme2 or Nme3 or Nme4 or Nme5 or Nme6 or Nme7

4678. (No1)
   3.1584e-07 prot_P15532 [cytosol] + pmet_MA-R04906 [endoplasmic reticulum] -> ADP [cytosol] + ATP [endoplasmic reticulum]
   Genes: Nme1

4679. (No2)
   3.1584e-07 prot_Q01768 [cytosol] + pmet_MA-R04906 [endoplasmic reticulum] -> ADP [cytosol] + ATP [endoplasmic reticulum]
   Genes: Nme2

4680. (No3)
   3.1584e-07 prot_Q9WV85 [cytosol] + pmet_MA-R04906 [endoplasmic reticulum] -> ADP [cytosol] + ATP [endoplasmic reticulum]
   Genes: Nme3

4681. (No4)
   3.1584e-07 prot_Q9WV84 [cytosol] + pmet_MA-R04906 [endoplasmic reticulum] -> ADP [cytosol] + ATP [endoplasmic reticulum]
   Genes: Nme4

4682. (No5)
   3.1584e-07 prot_Q99MH5 [cytosol] + pmet_MA-R04906 [endoplasmic reticulum] -> ADP [cytosol] + ATP [endoplasmic reticulum]
   Genes: Nme5

4683. (No6)
   3.1584e-07 prot_O88425 [cytosol] + pmet_MA-R04906 [endoplasmic reticulum] -> ADP [cytosol] + ATP [endoplasmic reticulum]
   Genes: Nme6

4684. (No7)
   3.1584e-07 prot_Q9QXL8 [cytosol] + pmet_MA-R04906 [endoplasmic reticulum] -> ADP [cytosol] + ATP [endoplasmic reticulum]
   Genes: Nme7

4685. H+/K+ Gastric/Non-Gastric P-ATPase And ABC ATPase (No1)
   ATP [cytosol] + H2O [cytosol] + K+ [extracellular] + 5.2214e-06 prot_P14094 [cytosol] + 5.2214e-06 prot_Q64436 [cytosol] -> ADP [cytosol] + H+ [extracellular] + K+ [cytosol] + Pi [cytosol]
   Genes: Atp4a and Atp4b

4686. Phosphatidylcholine Flippase (No1)
   ATP [cytosol] + H2O [cytosol] + PC-LD pool [mitochondria] + 5.2214e-06 prot_O54827 [cytosol] -> ADP [cytosol] + H+ [cytosol] + PC-LD pool [cytosol] + Pi [cytosol]
   Genes: Atp10a

4687. Solute Carrier Family 27 (Fatty Acid Transporter), Member 5 Tcdb:4.C.1.1.5 Tcdb:4.C.1.1.8 (No1)
   stearidonic acid [lysosome] + 4.6296e-05 prot_Q4LDG0 [cytosol] -> stearidonic acid [endoplasmic reticulum]
   Genes: Slc27a5

4688. ATP-Binding Cassette (ABC) Tcdb:3.A.1.211.1 (No1)
   ATP [cytosol] + H2O [cytosol] + Gm4-Pool [cytosol] + 5.2214e-06 prot_P41233 [cytosol] -> ADP [cytosol] + H+ [cytosol] + Pi [cytosol] + Gm4-Pool [extracellular]
   Genes: Abca1

4689. Transport of 13-Docosenoylcoa into Peroxisomes (No1)
   ATP [cytosol] + H2O [cytosol] + 13-Docosenoyl Coenzyme A [cytosol] + 5.2214e-06 prot_P48410 [cytosol] + 5.2214e-06 prot_Q61285 [cytosol] -> ADP [cytosol] + H+ [cytosol] + Pi [cytosol] + 13-Docosenoyl Coenzyme A [peroxisome]
   Genes: Abcd1 and Abcd2

4690. Transport of Behenoylcoa into Peroxisomes (No1)
   ATP [cytosol] + docosanoyl-CoA [cytosol] + H2O [cytosol] + 5.2214e-06 prot_P48410 [cytosol] + 5.2214e-06 prot_Q61285 [cytosol] -> ADP [cytosol] + docosanoyl-CoA [peroxisome] + H+ [cytosol] + Pi [cytosol]
   Genes: Abcd1 and Abcd2